# Ribosome - Enterobacter lignolyticus G5
KEGG pathway kle03010
Organism: Enterobacter lignolyticus G5 (Prokaryotes > Bacteria > Enterobacteria > Pluralibacter)
Projected from a reference pathway through KEGG orthologs, so not all of it need apply to this organism.
Class: Genetic Information Processing > Translation

Genes:
  AO703_00475: 16S ribosomal RNA [K01977]
  AO703_00955: 16S ribosomal RNA [K01977]
  AO703_01180: 16S ribosomal RNA [K01977]
  AO703_04265: 16S ribosomal RNA [K01977]
  AO703_16050: 16S ribosomal RNA [K01977]
  AO703_19250: 16S ribosomal RNA [K01977]
  AO703_21685: 16S ribosomal RNA [K01977]
  AO703_00490: 23S ribosomal RNA [K01980]
  AO703_00970: 23S ribosomal RNA [K01980]
  AO703_01190: 23S ribosomal RNA [K01980]
  AO703_04280: 23S ribosomal RNA [K01980]
  AO703_16040: 23S ribosomal RNA [K01980]
  AO703_19240: 23S ribosomal RNA [K01980]
  AO703_21695: 23S ribosomal RNA [K01980]
  AO703_00495: 5S ribosomal RNA [K01985]
  AO703_00975: 5S ribosomal RNA [K01985]
  AO703_01195: 5S ribosomal RNA [K01985]
  AO703_04285: 5S ribosomal RNA [K01985]
  AO703_16035: 5S ribosomal RNA [K01985]
  AO703_19225: 5S ribosomal RNA [K01985]
  AO703_19235: 5S ribosomal RNA [K01985]
  AO703_21700: 5S ribosomal RNA [K01985]
  rpsA (AO703_07805): 30S ribosomal protein S1 [K02945]
  AO703_04100: 30S ribosomal protein S2 [K02967]
  AO703_19425: 30S ribosomal protein S3 [K02982]
  AO703_19340: 30S ribosomal protein S4 [K02986]
  AO703_19370: 30S ribosomal protein S5 [K02988]
  rpsF (AO703_02130): 30S ribosomal protein S6 [K02990]
  AO703_19490: 30S ribosomal protein S7 [K02992]
  AO703_19385: 30S ribosomal protein S8 [K02994]
  AO703_19010: 30S ribosomal protein S9 [K02996]
  rpsJ (AO703_19460): 30S ribosomal protein S10 [K02946]
  AO703_19345: 30S ribosomal protein S11 [K02948]
  AO703_19495: 30S ribosomal protein S12 [K02950]
  AO703_19350: 30S ribosomal protein S13 [K02952]
  rpsN (AO703_19390): 30S ribosomal protein S14 [K02954]
  AO703_18740: 30S ribosomal protein S15 [K02956]
  AO703_16235: 30S ribosomal protein S16 [K02959]
  AO703_19410: 30S ribosomal protein S17 [K02961]
  rpsR (AO703_02140): 30S ribosomal protein S18 [K02963]
  AO703_19435: 30S ribosomal protein S19 [K02965]
  rpsT (AO703_03395): 30S ribosomal protein S20 [K02968]
  rpsU (AO703_18070): 30S ribosomal protein S21 [K02970]
  AO703_01035: 50S ribosomal protein L1 [K02863]
  AO703_19440: 50S ribosomal protein L2 [K02886]
  AO703_19455: 50S ribosomal protein L3 [K02906]
  rplD (AO703_19450): 50S ribosomal protein L4 [K02926]
  AO703_19395: 50S ribosomal protein L5 [K02931]
  AO703_19380: 50S ribosomal protein L6 [K02933]
  rplI (AO703_02145): 50S ribosomal protein L9 [K02939]
  rplJ (AO703_01040): 50S ribosomal protein L10 [K02864]
  AO703_01030: 50S ribosomal protein L11 [K02867]
  rplL (AO703_01045): 50S ribosomal protein L7/L12 [K02935]
  AO703_19015: 50S ribosomal protein L13 [K02871]
  AO703_19405: 50S ribosomal protein L14 [K02874]
  AO703_19360: 50S ribosomal protein L15 [K02876]
  AO703_19420: 50S ribosomal protein L16 [K02878]
  rplQ (AO703_19330): 50S ribosomal protein L17 [K02879]
  AO703_19375: 50S ribosomal protein L18 [K02881]
  AO703_16220: 50S ribosomal protein L19 [K02884]
  rplT (AO703_11725): 50S ribosomal protein L20 [K02887]
  rplU (AO703_18860): 50S ribosomal protein L21 [K02888]
  AO703_19430: 50S ribosomal protein L22 [K02890]
  rplW (AO703_19445): 50S ribosomal protein L23 [K02892]
  rplX (AO703_19400): 50S ribosomal protein L24 [K02895]
  AO703_14360: 50S ribosomal protein L25 [K02897]
  rpmA (AO703_18855): 50S ribosomal protein L27 [K02899]
  rpmB (AO703_20885): 50S ribosomal protein L28 [K02902]
  AO703_19415: 50S ribosomal protein L29 [K02904]
  rpmD (AO703_19365): 50S ribosomal protein L30 [K02907]
  rpmE (AO703_00190): 50S ribosomal protein L31 [K02909]
  AO703_05330: 50S ribosomal protein L31 [K02909]
  rpmF (AO703_08670): 50S ribosomal protein L32 [K02911]
  rpmG (AO703_20880): 50S ribosomal protein L33 [K02913]
  AO703_11730: 50S ribosomal protein L35 [K02916]
  rpmJ (AO703_05335): 50S ribosomal protein L36 [K02919]
